Geraniol degradation in an organism or community that the file does not name
Subsystem of iCyn731 (Fxe/biomodels), a genome-scale metabolic model of an organism or community that the file does not name. It holds 4 reactions and 3 genes.
The model file names no subsystems; reactions are grouped by the subsystem or pathway that their identifiers have in BiGG, VMH, KEGG or MetaCyc, so a group may be only a fragment of its pathway.

1. 7-methyl-3-oxo-6-octenoyl-CoA:acetyl-CoA C-acyltransferase, EC 2.3.1.16
   CoA + 7-Methyl-3-oxo-6-octenoyl-CoA <-> Acetyl-CoA + 5-Methylhex-4-enoyl-CoA  (cytosol)
   Genes: Cyan7425_3064 or Cyan7425_4054

2. 3-methylcrotonyl-CoA:acetyl-CoA C-acyltransferase, EC 2.3.1.16
   CoA + 5-Methyl-3-oxo-4-hexenoyl-CoA <-> Acetyl-CoA + Dimethylacryloyl-CoA  (cytosol)
   Genes: Cyan7425_3064 or Cyan7425_4054

3. 3-hydroxy-5-methylhex-4-enoyl-CoA hydro-lyase, EC 4.2.1.17
   H2O + (2E)-5-Methylhexa-2,4-dienoyl-CoA <-> 3-Hydroxy-5-methylhex-4-enoyl-CoA  (cytosol)
   Genes: Cyan7425_3065

4. 3-hydroxy-5-methylhex-4-enoyl-CoA:NAD+ oxidoreductase, EC 1.1.1.35
   NAD + 3-Hydroxy-5-methylhex-4-enoyl-CoA <-> NADH + H+ + 5-Methyl-3-oxo-4-hexenoyl-CoA  (cytosol)
   Genes: Cyan7425_3065

Genes: Cyan7425_3064, Cyan7425_4054, Cyan7425_3065